Path2Models BMID000000141959: D-Alanine metabolism
Organism: Hyphomonas neptunium (strain ATCC 15444)
3 reactions and 8 genes.
The model assigns no subsystems; reactions are grouped by the KEGG pathway of their KEGG reaction, so a group may be only a fragment of its pathway. Arrows are two-way because the pipeline did not curate directions.

1. D-alanine:D-alanine ligase (ADP-forming), EC 6.3.2.4
   H(+) + D-alanyl-D-alanine + ADP + phosphate <-> 2 D-alanine zwitterion + ATP  (intracellular)
   Genes: HNE_0393 or MetaCyc_GI69_393_MONOMER

2. D-Alanine:2-oxoglutarate aminotransferase, EC 2.6.1.21
   pyruvate + D-glutamate <-> D-alanine zwitterion + 2-oxoglutarate  (intracellular)
   Genes: HNE_3117 or MetaCyc_GI69_3118_MONOMER

3. alanine racemase, EC 5.1.1.1
   D-alanine zwitterion <-> L-alanine zwitterion  (intracellular)
   Genes: HNE_0725 or HNE_2417 or MetaCyc_GI69_725_MONOMER or MetaCyc_GI69_2418_MONOMER

Genes: HNE_0393, MetaCyc_GI69_393_MONOMER, HNE_3117, MetaCyc_GI69_3118_MONOMER, HNE_0725, HNE_2417, MetaCyc_GI69_725_MONOMER, MetaCyc_GI69_2418_MONOMER